# Cardiolipin Biosynthesis CL(14:0/18:4(6Z,9Z,12Z,15Z)/18:1(9Z)/20:3(11Z,14Z,17Z)) (PW277540)

Organism: Mus musculus
Category: Metabolic
Propagated by homology from PW203040

## Description
Cardiolipin (CL) is an important component of the inner mitochondrial membrane where it constitutes about 20% of the total lipid composition. It is essential for the optimal function of numerous enzymes that are involved in mitochondrial energy metabolism (Wikipedia). Cardiolipin biosynthesis occurs mainly in the mitochondria, but there also exists an alternative synthesis route for CDP-diacylglycerol that takes place in the endoplasmic reticulum. This second route may supplement this pathway. All membrane-localized enzymes are coloured dark green in the image. First, dihydroxyacetone phosphate (or glycerone phosphate) from glycolysis is used by the cytosolic enzyme glycerol-3-phosphate dehydrogenase [NAD(+)] to synthesize sn-glycerol 3-phosphate. Second, the mitochondrial outer membrane enzyme glycerol-3-phosphate acyltransferase esterifies an acyl-group to the sn-1 position of sn-glycerol 3-phosphate to form 1-acyl-sn-glycerol 3-phosphate (lysophosphatidic acid or LPA). Third, the enzyme 1-acyl-sn-glycerol-3-phosphate acyltransferase converts LPA into phosphatidic acid (PA or 1,2-diacyl-sn-glycerol 3-phosphate) by esterifying an acyl-group to the sn-2 position of the glycerol backbone. PA is then transferred to the inner mitochondrial membrane to continue cardiolipin synthesis. Fourth, magnesium-dependent phosphatidate cytidylyltransferase catalyzes the conversion of PA into CDP-diacylglycerol. Fifth, CDP-diacylglycerol--glycerol-3-phosphate 3-phosphatidyltransferase synthesizes phosphatidylglycerophosphate (PGP). Sixth, phosphatidylglycerophosphatase and protein-tyrosine phosphatase dephosphorylates PGP to form phosphatidylglycerol (PG). Last, cardiolipin synthase catalyzes the synthesis of cardiolipin by transferring a phosphatidyl group from a second CDP-diacylglycerol to PG. It requires a divalent metal cation cofactor.

## Reactions among these elements
1. Dihydroxyacetone phosphate + NADH => Glycerol 3-phosphate + NAD; enzyme: Glycerol-3-phosphate dehydrogenase [NAD(+)], cytoplasmic (Gpd1)
2. Tetradecanoyl-CoA  + Glycerol 3-phosphate => Coenzyme A + LysoPA(14:0/0:0); enzyme: Glycerol-3-phosphate acyltransferase (Gpam), glycerol-3-phosphate acyltransferase
3. LysoPA(14:0/0:0) + Stearidonoyl-CoA => Coenzyme A + PA(14:0/18:4(6Z,9Z,12Z,15Z)); enzyme: 1-Acyl-sn-glycerol-3-phosphate acyltransferase epsilon

## Proteins
Glycerol-3-phosphate dehydrogenase [NAD(+)], cytoplasmic (Gpd1, P13707); Glycerol-3-phosphate dehydrogenase [NAD(+)], cytoplasmic (Gpd1, Q5DTS5); 1-Acyl-sn-glycerol-3-phosphate acyltransferase epsilon (Agpat5, Q9D1E8); 1-acyl-sn-glycerol-3-phosphate acyltransferase epsilon (Agpat5, Q8CGN6); Phosphatidate cytidylyltransferase 2 (Cds2, Q99L43); Phosphatidate cytidylyltransferase 2 (Cds2, Q6NSU1); CDP-diacylglycerol--glycerol-3-phosphate 3-phosphatidyltransferase, mitochondrial (Pgs1, Q8BHF7); CDP-diacylglycerol--glycerol-3-phosphate 3-phosphatidyltransferase, mitochondrial (Pgs1, Q8R4R7); Phosphatidylglycerophosphatase and protein-tyrosine phosphatase 1 (Ptpmt1, Q66GT5); Phosphatidylglycerophosphatase and protein-tyrosine phosphatase 1 (Ptpmt1, Q9D622); Glycerol-3-phosphate acyltransferase; Cardiolipin synthase

## Genes in the diagram
Gpam, Crls1

## Metabolites
Coenzyme A; Cytidine monophosphate; Cytidine triphosphate; Dihydroxyacetone phosphate; Glycerol 3-phosphate; Hydrogen Ion; LysoPA(14:0/0:0); NAD; NADH; PA(14:0/18:4(6Z,9Z,12Z,15Z)); PG(16:0/16:0); Phosphate; Pyrophosphate; Stearidonoyl-CoA; Tetradecanoyl-CoA ; Water